# Cardiolipin Biosynthesis CL(18:0/20:2(11Z,14Z)/18:2(9Z,12Z)/14:0) (SMP0213051)

Organism: Homo sapiens
Category: Metabolite Pathway / Metabolic

## Summary
Cardiolipin (CL) is an important component of the inner mitochondrial membrane where it constitutes about 20% of the total lipid composition. It is essential for the optimal function of numerous enzymes that are involved in mitochondrial energy metabolism (Wikipedia). Cardiolipin biosynthesis occurs mainly in the mitochondria, but there also exists an alternative synthesis route for CDP-diacylglycerol that takes place in the endoplasmic reticulum. This second route may supplement this pathway. All membrane-localized enzymes are coloured dark green in the image. First, dihydroxyacetone phosphate (or glycerone phosphate) from glycolysis is used by the cytosolic enzyme glycerol-3-phosphate dehydrogenase [NAD(+)] to synthesize sn-glycerol 3-phosphate. Second, the mitochondrial outer membrane enzyme glycerol-3-phosphate acyltransferase esterifies an acyl-group to the sn-1 position of sn-glycerol 3-phosphate to form 1-acyl-sn-glycerol 3-phosphate (lysophosphatidic acid or LPA). Third, the enzyme 1-acyl-sn-glycerol-3-phosphate acyltransferase converts LPA into phosphatidic acid (PA or 1,2-diacyl-sn-glycerol 3-phosphate) by esterifying an acyl-group to the sn-2 position of the glycerol backbone. PA is then transferred to the inner mitochondrial membrane to continue cardiolipin synthesis. Fourth, magnesium-dependent phosphatidate cytidylyltransferase catalyzes the conversion of PA into CDP-diacylglycerol. Fifth, CDP-diacylglycerol--glycerol-3-phosphate 3-phosphatidyltransferase synthesizes phosphatidylglycerophosphate (PGP). Sixth, phosphatidylglycerophosphatase and protein-tyrosine phosphatase dephosphorylates PGP to form phosphatidylglycerol (PG). Last, cardiolipin synthase catalyzes the synthesis of cardiolipin by transferring a phosphatidyl group from a second CDP-diacylglycerol to PG. It requires a divalent metal cation cofactor.

## Reactions among these elements
1. Dihydroxyacetone phosphate + NADH => Glycerol 3-phosphate + NAD; catalyst: Glycerol-3-phosphate dehydrogenase [NAD(+)], cytoplasmic (GPD1)
2. LysoPA(18:0/0:0) + Eicosadienoyl-CoA => Coenzyme A + PA(18:0/20:2(11Z,14Z)); catalyst: 1-Acyl-sn-glycerol-3-phosphate acyltransferase epsilon

## Proteins
Glycerol-3-phosphate dehydrogenase [NAD(+)], cytoplasmic (GPD1, P21695); 1-Acyl-sn-glycerol-3-phosphate acyltransferase epsilon (AGPAT5, Q9NUQ2); Phosphatidate cytidylyltransferase 2 (CDS2, O95674); CDP-diacylglycerol--glycerol-3-phosphate 3-phosphatidyltransferase, mitochondrial (PGS1, Q32NB8); Phosphatidylglycerophosphatase and protein-tyrosine phosphatase 1 (PTPMT1, Q8WUK0); Cardiolipin synthase (CRLS1, Q9UJA2); Glycerol-3-phosphate acyltransferase

## Genes in the diagram
GPAM

## Metabolites
Coenzyme A; Cytidine monophosphate; Cytidine triphosphate; Dihydroxyacetone phosphate; Eicosadienoyl-CoA; Glycerol 3-phosphate; Heptadecanoyl-CoA; Hydrogen Ion; LysoPA(18:0/0:0); NAD; NADH; PA(18:0/20:2(11Z,14Z)); PG(16:0/16:0); Phosphate; Pyrophosphate; Water

## References
PMID 16678169, PMID 21173190, PMID 22409430, PMID 18238778, PMID 24549054, PMID 7772607, PMID 14702039, PMID 17974005